One subsystem of Model Exported from COBRA Toolbox (hongzhonglu/yeast_GEM_multi_omics_analysis), a genome-scale metabolic model of Saccharomyces cerevisiae S288C: 6 reactions and 7 genes.

- D-mannose 1-phosphate + GTP + H+ -> diphosphate + GDP-alpha-D-mannose in the cytoplasm. mannose-1-phosphate guanylyltransferase, encoded by PSA1 [YDL055C].
- D-mannose 1-phosphate <-> D-mannose 6-phosphate in the cytoplasm. phosphomannomutase, encoded by SEC53 [YFL045C].
- D-mannose 6-phosphate <-> D-fructose 6-phosphate in the cytoplasm. mannose-6-phosphate isomerase, encoded by PMI40 [YER003C]. alternative MetaNetX ID MNXR124423 (PR #220)
- ATP + D-fructose 6-phosphate -> ADP + beta-D-fructose 2,6-bisphosphate + H+ in the cytoplasm. 6-phosphofructo-2-kinase, encoded by PFK26 [YIL107C] or PFK27 [YOL136C].
- ATP + D-fructose 1-phosphate -> ADP + D-fructose 1,6-bisphosphate + H+ in the cytoplasm. fructose-1-phosphate kinase, no gene assigned.
- ATP + D-glyceraldehyde -> ADP + glyceraldehyde 3-phosphate + H+ in the cytoplasm. D-glyceraldehyde kinase, encoded by DAK1 [YML070W] or DAK2 [YFL053W]. New rxns from databases curation (PR #304)

Genes: PFK26, PFK27, PSA1, PMI40, SEC53, DAK1, DAK2

Subsystem: Fructose and mannose metabolism